SRR9205621.asm1 (Gibbons-Lab/2021_microbiome_course_data): Phenylalanine, tyrosine and tryptophan biosynthesis
Organism: an organism or community that the file does not name
3 reactions and 2 genes.
The model file names no subsystems; reactions are grouped by the subsystem or pathway that their identifiers have in BiGG, VMH, KEGG or MetaCyc, so a group may be only a fragment of its pathway.

1. ARNO
   L-Arogenate + Nicotinamide adenine dinucleotide → CO2 + H+ + Nicotinamide adenine dinucleotide - reduced + L-Tyrosine  (cytosol)
   Genes: k141_23_11

2. Quinate dehydrogenase  NADP (QUIDHy)
   Nicotinamide adenine dinucleotide phosphate + Quinate ⇌ 3-Dehydroquinate + H+ + Nicotinamide adenine dinucleotide phosphate - reduced  (cytosol)
   Genes: k141_24_40

3. Anthranilate synthase 2 (ANS2), EC 4.1.3.27
   Chorismate + Ammonium → Anthranilate + H2O + H+ + Pyruvate  (cytosol)
   KEGG R00985; MetaNetX MNXR95844

Genes: k141_23_11, k141_24_40